ipbe_liver_stanway2019 (maureencarey/paradigm): Pyrimidine metabolism
Organism: an organism or community that the file does not name
32 reactions and 17 genes.

1. ATP:UDP phosphotransferase, EC 2.7.4.6
   ATP + UDP <=> ADP + UTP  (cytosol)
   Genes: PBANKA_1142400 or PBANKA_0104400

2. UTP:ammonia ligase (ADP-forming), EC 6.3.4.2
   ATP + NH4+ + UTP <=> ADP + Orthophosphate + CTP + 2 H+  (cytosol)
   Genes: PBANKA_1032300

3. ATP:CDP phosphotransferase, EC 2.7.4.6
   ATP + CDP <=> ADP + CTP  (cytosol)
   Genes: PBANKA_1142400 or PBANKA_0104400

4. UTP:L-glutamine amido-ligase (ADP-forming), EC 6.3.4.2
   H2O + ATP + L-Glutamine + UTP <=> ADP + Orthophosphate + L-Glutamate + CTP + 2 H+  (cytosol)
   Genes: PBANKA_1032300

5. Uridine triphosphate pyrophosphohydrolase, EC 3.6.1.8, 3.6.1.19
   H2O + UTP => Diphosphate + UMP  (cytosol)
   Genes: PBANKA_0618300

6. ATP:UMP phosphotransferase, EC 2.7.4.4, 2.7.4.14, 2.7.4.22
   ATP + UMP <=> ADP + UDP  (cytosol)
   Genes: PBANKA_0202300

7. Uridine triphosphate:AMP phosphotransferase;, EC 2.7.4.10
   AMP + UTP <=> ADP + UDP  (cytosol)
   Genes: PBANKA_1207200

8. ATP:CMP phosphotransferase, EC 2.7.4.14, 2.7.4.25
   ATP + CMP <=> ADP + CDP  (cytosol)
   Genes: PBANKA_0202300

9. ATP:dCMP phosphotransferase, EC 2.7.4.14, 2.7.4.25
   ATP + dCMP <=> ADP + dCDP  (cytosol)
   Genes: PBANKA_0202300

10. ATP:dCDP phosphotransferase, EC 2.7.4.6
   ATP + dCDP <=> ADP + dCTP  (cytosol)
   Genes: PBANKA_1142400 or PBANKA_0104400

11. NADPH:oxidized-thioredoxin oxidoreductase, EC 1.8.1.9
   NADPH + H+ + Thioredoxin disulfide <=> NADP+ + Thioredoxin  (cytosol)
   Genes: PBANKA_1023400 or PBANKA_0824700

12. ATP:dTMP phosphotransferase, EC 2.7.4.9, 2.7.4.12
   ATP + dTMP <=> ADP + dTDP  (cytosol)
   Genes: PBANKA_1464200

13. ATP:dTDP phosphotransferase, EC 2.7.4.6
   ATP + dTDP <=> ADP + dTTP  (cytosol)
   Genes: PBANKA_1142400 or PBANKA_0104400

14. Cytidine aminohydrolase, EC 3.5.4.5
   H2O + H+ + Cytidine => NH4+ + Uridine  (cytosol)
   Genes: PBANKA_1362200

15. uridine:phosphate alpha-D-ribosyltransferase, EC 2.4.2.2, 2.4.2.3
   Orthophosphate + H+ + Uridine <=> Uracil + alpha-D-Ribose 1-phosphate  (cytosol)
   Genes: PBANKA_1113000

16. uracil hydro-lyase (adding D-ribose 5-phosphate;pseudouridine-5'-phosphate-forming), EC 3.2.-.-, 4.2.1.70
   Uracil + D-Ribose 5-phosphate <=> H2O + Pseudouridine 5'-phosphate  (cytosol)
   Genes: PBANKA_1442600

17. deoxyuridine:orthophosphate 2-deoxy-D-ribosyltransferase;, EC 2.4.2.1, 2.4.2.2, 2.4.2.3, 2.4.2.4
   Orthophosphate + H+ + Deoxyuridine <=> Uracil + 2-Deoxy-D-ribose 1-phosphate  (cytosol)
   Genes: PBANKA_1113000

18. deoxycytidine aminohydrolase, EC 3.5.4.5
   H2O + H+ + Deoxycytidine => NH4+ + Deoxyuridine  (cytosol)
   Genes: PBANKA_1362200

19. uracil hydro-lyase (adding D-ribose 5-phosphate;pseudouridine-5'-phosphate-forming), EC 3.2.-.-, 4.2.1.70
   Uracil + D-Ribose 5-phosphate <=> H2O + Pseudouridine 5'-phosphate  (apicoplast)
   Genes: PBANKA_0815000

20. uracil hydro-lyase (adding D-ribose 5-phosphate;pseudouridine-5'-phosphate-forming), EC 3.2.-.-, 4.2.1.70
   Uracil + D-Ribose 5-phosphate <=> H2O + Pseudouridine 5'-phosphate  (mitochondria)
   Genes: PBANKA_1236100

21. NADPH:oxidized-thioredoxin oxidoreductase, EC 1.8.1.9
   NADPH + H+ + Thioredoxin disulfide <=> NADP+ + Thioredoxin  (endoplasmic Reticulum)
   Genes: PBANKA_1023400 or PBANKA_0824700

22. P1,P4-bis(5'-uridyl)-tetraphosphate uridylohydrolase, EC 3.6.1.17
   H2O + P1,P4-Bis(5'-uridyl) tetraphosphate => UTP + UMP  (cytosol)
   Genes: PBANKA_1235300

23. ATP:HCO3- phosphotransferase, EC 6.3.5.5
   ATP + HCO3- <=> ADP + Carboxyphosphate  (cytosol)
   Genes: PBANKA_1406700

24. carbamoyl-phosphate synthase (glutamine-hydrolysing), EC 6.3.5.5
   NH4+ + Carboxyphosphate <=> Orthophosphate + Carbamate  (cytosol)
   Genes: PBANKA_1406700

25. ATP:CMP phosphotransferase, EC 2.7.4.14, 2.7.4.25
   ATP + CMP <=> ADP + CDP  (apicoplast)

26. ATP:CDP phosphotransferase, EC 2.7.4.6
   ATP + CDP <=> ADP + CTP  (apicoplast)

27. ATP:CMP phosphotransferase, EC 2.7.4.14, 2.7.4.25
   ATP + CMP <=> ADP + CDP  (endoplasmic Reticulum)

28. ATP:CDP phosphotransferase, EC 2.7.4.6
   ATP + CDP <=> ADP + CTP  (endoplasmic Reticulum)

29. ATP:UMP phosphotransferase, EC 2.7.4.4, 2.7.4.14, 2.7.4.22
   ATP + UMP <=> ADP + UDP  (endoplasmic Reticulum)
   Genes: PBANKA_0202300

30. ATP:dUMP phosphotransferase, EC 2.7.4.4, 2.7.4.9
   ATP + dUMP <=> ADP + dUDP  (cytosol)
   Genes: PBANKA_1464200

31. ATP:dUDP phosphotransferase, EC 2.7.4.6
   ATP + dUDP <=> ADP + dUTP  (cytosol)
   Genes: PBANKA_1142400 or PBANKA_0104400

32. dUTP nucleotidohydrolase, EC 3.6.1.19, 3.6.1.23
   H2O + dUTP => Diphosphate + dUMP  (cytosol)
   Genes: PBANKA_0618300 or PBANKA_0921300

Genes: PBANKA_1142400, PBANKA_0104400, PBANKA_0202300, PBANKA_1032300, PBANKA_1442600, PBANKA_1023400, PBANKA_0824700, PBANKA_1464200, PBANKA_1113000, PBANKA_1362200, PBANKA_0815000, PBANKA_1236100, PBANKA_0618300, PBANKA_1235300, PBANKA_0921300, PBANKA_1207200, PBANKA_1406700